Organism: Escherichia coli K-12 MG1655
Source: ECMDB

## Proteins
1-acyl-sn-glycerol-3-phosphate acyltransferase (plsC, b3018, P26647); Acyl carrier protein (acpP, b1094, P0A6A8); CDP-diacylglycerol--glycerol-3-phosphate 3-phosphatidyltransferase (pgsA, b1912, P0ABF8); Cardiolipin synthase (cls, b1249, P0A6H8); Glycerol-3-phosphate acyltransferase (plsB, b4041, P0A7A7); Glycerol-3-phosphate dehydrogenase [NAD(P)+] (gpsA, b3608, P0A6S7); Phosphatidate cytidylyltransferase (cdsA, b0175, P0ABG1); Phosphatidylglycerophosphatase A (pgpA, b0418, P18200); Phosphatidylglycerophosphatase B (pgpB, b1278, P0A924); Putative cardiolipin synthase ybhO (ybhO, b0789, P0AA84)

## Metabolites
CDP-DG(19:0/16:1(9Z)); CL(19:0/16:1(9Z)/19:0/16:1(9Z)); Coenzyme A; Cytidine monophosphate; Cytidine triphosphate; DG(19:0/16:1(9Z)/0:0); DG(19:1(9Z)/18:1(9Z)/0:0); Dihydroxyacetone phosphate; Glycerol; Glycerol 3-phosphate; Hydrogen ion; LPA(18:1(9Z)/0:0); NADP; NADPH; Octadecenoyl-CoA (N-C18:1CoA); PG(19:0/16:1(9Z)); PGP(19:0/16:1(9Z)); Phosphate; Pyrophosphate; Stearoyl-CoA; Water

## Reactions of these enzymes among the pathway's metabolites
1. Dihydroxyacetone phosphate + Hydrogen Ion + NADPH => NADP + Glycerol 3-phosphate; enzyme: Glycerol-3-phosphate dehydrogenase [NAD(P)+] (gpsA)
2. 2 DG(19:0/16:1(9Z)/0:0) + Cytidine triphosphate + Hydrogen Ion => 2 CDP-DG(19:0/16:1(9Z)) + Pyrophosphate; enzyme: Phosphatidate cytidylyltransferase (cdsA)
3. 2 CDP-DG(19:0/16:1(9Z)) + Glycerol 3-phosphate => 2 PGP(19:0/16:1(9Z)) + Cytidine monophosphate + Hydrogen Ion; enzyme: CDP-diacylglycerol--glycerol-3-phosphate 3-phosphatidyltransferase (pgsA)
4. 2 PGP(19:0/16:1(9Z)) + Water => 2 PG(19:0/16:1(9Z)) + Phosphate; enzyme: Phosphatidylglycerophosphatase A (pgpA), Phosphatidylglycerophosphatase B (pgpB)
5. 2 PG(19:0/16:1(9Z)) => Glycerol + CL(19:0/16:1(9Z)/19:0/16:1(9Z)); enzyme: Cardiolipin synthase (cls), Putative cardiolipin synthase ybhO (ybhO)

Pathway: phospholipid biosynthesis (CL(19:0/16:1(9Z)/19:0/16:1(9Z))) (PW001985)